One subsystem of SRR9275564.asm1 (Gibbons-Lab/2021_microbiome_course_data), a genome-scale metabolic model of an organism or community that the file does not name: 21 reactions and 26 genes.
The model file names no subsystems; reactions are grouped by the subsystem or pathway that their identifiers have in BiGG, VMH, KEGG or MetaCyc, so a group may be only a fragment of its pathway.

- D-Erythrose 4-phosphate + H2O + Phosphoenolpyruvate → 2-Dehydro-3-deoxy-D-arabino-heptonate 7-phosphate + Phosphate in the cytosol. 3-deoxy-D-arabino-heptulosonate 7-phosphate synthetase (EC 2.5.1.54), encoded by k141_350_64.
- 2-Dehydro-3-deoxy-D-arabino-heptonate 7-phosphate → 3-Dehydroquinate + Phosphate in the cytosol. 3-dehydroquinate synthase (EC 4.2.3.4), encoded by k141_56_32.
- 3-Dehydroquinate → 3-Dehydroshikimate + H2O in the cytosol. 3-dehydroquinate dehydratase, irreversible (EC 4.2.1.10), encoded by k141_180_107 or k141_218_98 or k141_56_32.
- 3-Dehydroshikimate + H+ + NADPH ⇌ NADP+ + Shikimate in the cytosol. Shikimate dehydrogenase (EC 1.1.1.25, 1.1.1.282), encoded by k141_115_123 or k141_56_32.
- ATP + Shikimate → ADP + H+ + Shikimate 5-phosphate in the cytosol. Shikimate kinase (EC 2.7.1.71), encoded by k141_199_67 or k141_56_32.
- Phosphoenolpyruvate + Shikimate 5-phosphate ⇌ 5-O-(1-Carboxyvinyl)-3-phosphoshikimate + Phosphate in the cytosol. 3-phosphoshikimate 1-carboxyvinyltransferase (EC 2.5.1.19), encoded by k141_56_32 or k141_56_66.
- 5-O-(1-Carboxyvinyl)-3-phosphoshikimate → Chorismate + Phosphate in the cytosol. Chorismate synthase (EC 4.2.3.5), encoded by k141_197_63.
- Chorismate + L-Glutamine → Anthranilate + L-Glutamate + H+ + Pyruvate in the cytosol. Anthranilate synthase (EC 4.1.3.27), encoded by k141_301_59 or k141_301_60 or k141_301_61 or (k141_301_59 and k141_301_61) or (k141_301_60 and k141_301_61).
- Anthranilate + 5-Phospho-alpha-D-ribose 1-diphosphate → Diphosphate + N-(5-Phospho-D-ribosyl)anthranilate in the cytosol. Anthranilate phosphoribosyltransferase (EC 2.4.2.18), encoded by k141_301_59 or k141_301_61.
- N-(5-Phospho-D-ribosyl)anthranilate → 1-(2-Carboxyphenylamino)-1-deoxy-D-ribulose 5-phosphate in the cytosol. Phosphoribosylanthranilate isomerase (irreversible) (EC 5.3.1.24), encoded by k141_225_41 or k141_301_57.
- 1-(2-Carboxyphenylamino)-1-deoxy-D-ribulose 5-phosphate + H+ → C'-(3-Indolyl)-glycerol 3-phosphate + CO2 + H2O in the cytosol. Indole-3-glycerol-phosphate synthase (EC 4.1.1.48), encoded by k141_301_57 or k141_301_58 or k141_301_60.
- C'-(3-Indolyl)-glycerol 3-phosphate + L-Serine → Glyceraldehyde 3-phosphate + H2O + L-Tryptophan in the cytosol. Tryptophan synthase (indoleglycerol phosphate) (EC 4.2.1.20), encoded by k141_301_56 or k141_301_62 or (k141_301_56 and k141_301_62) or (k141_301_56 and k141_302_35) or (k141_301_56 and k141_301_62 and k141_302_35).
- H2O + L-Tryptophan ⇌ Indole + Ammonium + Pyruvate in the cytosol. Tryptophanase (L-tryptophan) (EC 4.1.99.1), encoded by k141_203_93.
- Indole + L-Serine → H2O + L-Tryptophan in the cytosol. Tryptophan synthase (indole) (EC 4.2.1.122, 4.2.1.20), encoded by k141_301_62 or k141_302_35 or (k141_301_56 and k141_301_62).
- C'-(3-Indolyl)-glycerol 3-phosphate → Glyceraldehyde 3-phosphate + Indole in the cytosol. Tryptophan synthase (indoleglycerol phosphate) (EC 4.1.2.8, 4.2.1.20), encoded by k141_301_56 or k141_301_62 or (k141_301_56 and k141_301_62).
- 2-Oxoglutarate + L-Phenylalanine ⇌ L-Glutamate + Phenylpyruvate in the cytosol. Phenylalanine transaminase (EC 2.6.1.1, 2.6.1.5, 2.6.1.57, 2.6.1.9), encoded by k141_115_89 or k141_199_98 or k141_202_16 or k141_218_84 or k141_236_19 or k141_30_12 or (k141_199_98 and k141_202_16).
- 2-Oxoglutarate + L-Tyrosine ⇌ 3-(4-Hydroxyphenyl)pyruvate + L-Glutamate in the cytosol. Tyrosine transaminase (EC 2.6.1.1, 2.6.1.5, 2.6.1.57, 2.6.1.9), encoded by k141_115_89 or k141_199_98 or k141_202_16 or k141_218_84 or k141_236_19 or k141_30_12 or (k141_199_98 and k141_202_16).
- 3-(4-Hydroxyphenyl)pyruvate + L-Glutamate → 2-Oxoglutarate + L-Tyrosine in the cytosol. Tyrosine transaminase  irreversible (EC 2.6.1.1, 2.6.1.5, 2.6.1.57, 2.6.1.9), encoded by k141_30_12.
- Chorismate → Prephenate in the cytosol. Chorismate mutase (EC 5.4.99.5), encoded by k141_350_63 or k141_350_64 or k141_350_66.
- NAD+ + Prephenate → 3-(4-Hydroxyphenyl)pyruvate + CO2 + NADH in the cytosol. Prephenate dehydrogenase (EC 1.3.1.12), encoded by k141_350_63.
- H+ + Prephenate → CO2 + H2O + Phenylpyruvate in the cytosol. Prephenate dehydratase (EC 4.2.1.51, 4.2.1.91), encoded by k141_350_66.

Subsystem: Tyrosine, Tryptophan, and Phenylalanine Metabolism